Cysteine and methionine metabolism - Pseudomonas sp. SD17-1
KEGG pathway psdd00270
Organism: Pseudomonas sp. SD17-1 (Prokaryotes > Bacteria > other Gammaproteobacteria > Pseudomonas)
The steps and any description are KEGG's general ones. This genome's genes are matched to them by orthology.
Only part of this genome's gene assignments is listed here.
Class: Metabolism > Amino acid metabolism

Methionine degradation (module M00035, partly present)
1) L-Methionine => S-Adenosyl-L-methionine. Orthophosphate + Diphosphate + S-Adenosyl-L-methionine <=> ATP + L-Methionine + H2O (R00177, EC 2.5.1.6). Catalysed by S-adenosylmethionine synthetase: metK (N0B28_01975).
2) S-Adenosyl-L-methionine => S-Adenosyl-L-homocysteine. Reaction R04858.
3) S-Adenosyl-L-homocysteine => L-Homocysteine. S-Adenosyl-L-homocysteine + H2O <=> Adenosine + L-Homocysteine (R00192, EC 3.13.2.1). Catalysed by adenosylhomocysteinase: ahcY (N0B28_01915).
4) L-Serine + L-Homocysteine => L-Cystathionine. L-Serine + L-Homocysteine <=> L-Cystathionine + H2O (R01290, EC 4.2.1.22). Catalysed by cystathionine beta-synthase: N0B28_03815.

Further reactions
- S-Methyl-5-thio-D-ribose 1-phosphate <=> S-Methyl-5-thio-D-ribulose 1-phosphate (R04420, EC 5.3.1.23). Catalysed by methylthioribose-1-phosphate isomerase: mtnA (N0B28_19265).
- 4-Phospho-L-aspartate => L-Aspartate 4-semialdehyde. L-Aspartate 4-semialdehyde + Orthophosphate + NADP+ <=> 4-Phospho-L-aspartate + NADPH + H+ (R02291, EC 1.2.1.11). Catalysed by aspartate-semialdehyde dehydrogenase: asd (N0B28_18545).
- (S)-2-Aminobutanoate => gamma-L-Glutamyl-L-2-aminobutyrate. ATP + L-Glutamate + (S)-2-Aminobutanoate <=> ADP + Orthophosphate + gamma-L-Glutamyl-L-2-aminobutyrate (R10993, EC 6.3.2.2). Catalysed by glutamate---cysteine ligase: gshA (N0B28_01040).
- O-Phospho-L-serine <=> 3-Phosphonooxypyruvate. O-Phospho-L-serine + 2-Oxoglutarate <=> 3-Phosphonooxypyruvate + L-Glutamate (R04173, EC 2.6.1.52). Catalysed by phosphoserine aminotransferase: serC (N0B28_19255).
- O-Acetyl-L-serine => S-Sulfo-L-cysteine. O-Acetyl-L-serine + Thiosulfate <=> S-Sulfo-L-cysteine + Acetate (R03132, EC 2.5.1.144). Catalysed by S-sulfo-L-cysteine synthase (O-acetyl-L-serine-dependent): cysM (N0B28_19815).
